Cardiolipin Biosynthesis CL(16:1(9Z)/18:1(11Z)/22:5(7Z,10Z,13Z,16Z,19Z)/22:5(4Z,7Z,10Z,13Z,16Z)) (SMP0027680, PW028557)

Organism: Homo sapiens
Category: Metabolic

Description
Cardiolipin (CL) is an important component of the inner mitochondrial membrane where it constitutes about 20% of the total lipid composition. It is essential for the optimal function of numerous enzymes that are involved in mitochondrial energy metabolism. (Wikipedia) Cardiolipin biosynthesis occurs mainly in the mitochondria, but there also exists an alternative synthesis route for CDP-diacylglycerol that takes place in the endoplasmic reticulum. This second route may supplement this pathway. All membrane-localized enzymes are coloured dark green in the image. First, dihydroxyacetone phosphate (or glycerone phosphate) from glycolysis is used by the cytosolic enzyme glycerol-3-phosphate dehydrogenase [NAD(+)] to synthesize sn-glycerol 3-phosphate. Second, the mitochondrial outer membrane enzyme glycerol-3-phosphate acyltransferase esterifies an acyl-group to the sn-1 position of sn-glycerol 3-phosphate to form 1-acyl-sn-glycerol 3-phosphate (lysophosphatidic acid or LPA). Third, the enzyme 1-acyl-sn-glycerol-3-phosphate acyltransferase converts LPA into phosphatidic acid (PA or 1,2-diacyl-sn-glycerol 3-phosphate) by esterifying an acyl-group to the sn-2 position of the glycerol backbone. PA is then transferred to the inner mitochondrial membrane to continue cardiolipin synthesis. Fourth, magnesium-dependent phosphatidate cytidylyltransferase catalyzes the conversion of PA into CDP-diacylglycerol. Fifth, CDP-diacylglycerol--glycerol-3-phosphate 3-phosphatidyltransferase synthesizes phosphatidylglycerophosphate (PGP). Sixth, phosphatidylglycerophosphatase and protein-tyrosine phosphatase dephosphorylates PGP to form phosphatidylglycerol (PG). Last, cardiolipin synthase catalyzes the synthesis of cardiolipin by transferring a phosphatidyl group from a second CDP-diacylglycerol to PG. It requires a divalent metal cation cofactor.

Reactions and transport
1. NADH + Dihydroxyacetone phosphate + Hydrogen Ion => NAD + Glycerol 3-phosphate; catalyst: Glycerol-3-phosphate dehydrogenase [NAD(+)], cytoplasmic (GPD1)
2. Palmitoleyl-CoA + Glycerol 3-phosphate => Coenzyme A + LPA(16:1(9Z)/0:0); catalyst: Glycerol-3-phosphate acyltransferase 1, mitochondrial (GPAM)
3. LPA(16:1(9Z)/0:0) + cis-Vaccenoyl-CoA => Coenzyme A + PA(16:1(9Z)/18:1(11Z)); catalyst: 1-acyl-sn-glycerol-3-phosphate acyltransferase epsilon (AGPAT5)
4. PA(16:1(9Z)/18:1(11Z)) + Cytidine triphosphate => CDP-DG(16:1(9Z)/18:1(11Z)) + Pyrophosphate; catalyst: Phosphatidate cytidylyltransferase 2 (CDS2); EC 2.7.7.41
5. CDP-DG(16:1(9Z)/18:1(11Z)) + Glycerol 3-phosphate => Cytidine monophosphate + PGP(16:1(9Z)/18:1(11Z)); catalyst: CDP-diacylglycerol--glycerol-3-phosphate 3-phosphatidyltransferase, mitochondrial (PGS1); EC 2.7.8.5
6. Water + PGP(16:1(9Z)/18:1(11Z)) => PG(16:1(9Z)/18:1(11Z)) + Phosphate; catalyst: Phosphatidylglycerophosphatase and protein-tyrosine phosphatase 1 (PTPMT1)
7. PG(16:1(9Z)/18:1(11Z)) + CDP-DG(22:5(7Z,10Z,13Z,16Z,19Z)/22:5(4Z,7Z,10Z,13Z,16Z)) => Cytidine monophosphate + CL(16:1(9Z)/18:1(11Z)/22:5(7Z,10Z,13Z,16Z,19Z)/22:5(4Z,7Z,10Z,13Z,16Z)); catalyst: Cardiolipin synthase (CRLS1)

Linked pathways
Glycolysis via Dihydroxyacetone phosphate

Proteins
Phosphatidate cytidylyltransferase 2 (CDS2, O95674); Cardiolipin synthase (CRLS1, Q9UJA2); CDP-diacylglycerol--glycerol-3-phosphate 3-phosphatidyltransferase, mitochondrial (PGS1, Q32NB8); Glycerol-3-phosphate acyltransferase 1, mitochondrial (GPAM, Q9HCL2); Glycerol-3-phosphate dehydrogenase [NAD(+)], cytoplasmic (GPD1, P21695); Phosphatidylglycerophosphatase and protein-tyrosine phosphatase 1 (PTPMT1, Q8WUK0); 1-acyl-sn-glycerol-3-phosphate acyltransferase epsilon (AGPAT5, Q9NUQ2)

Metabolites
CDP-DG(16:1(9Z)/18:1(11Z)); CDP-DG(22:5(7Z,10Z,13Z,16Z,19Z)/22:5(4Z,7Z,10Z,13Z,16Z)); CL(16:1(9Z)/18:1(11Z)/22:5(7Z,10Z,13Z,16Z,19Z)/22:5(4Z,7Z,10Z,13Z,16Z)); Coenzyme A; Cytidine monophosphate; Cytidine triphosphate; Dihydroxyacetone phosphate; Glycerol 3-phosphate; Hydrogen Ion; LPA(16:1(9Z)/0:0); NAD; NADH; PA(16:1(9Z)/18:1(11Z)); PG(16:1(9Z)/18:1(11Z)); PGP(16:1(9Z)/18:1(11Z)); Palmitoleyl-CoA; Phosphate; Pyrophosphate; Water; cis-Vaccenoyl-CoA

References
PMID 16678169, PMID 21173190, PMID 22409430, PMID 18238778, PMID 16460752, PMID 24549054, PMID 7772607, PMID 14702039, PMID 17974005